A KEGG organism pathway
Organism: Aeromonas veronii TH0426 (Prokaryotes > Bacteria > other Gammaproteobacteria > Aeromonas)
Derived from the reference map by orthology, which does not show that the pathway is active here.

Reaction sequence 1:
1. Pyruvate => (S)-2-Acetolactate. (S)-2-Acetolactate + CO2 <=> 2 Pyruvate (R00226, EC 2.2.1.6). Catalysed by acetolactate synthase I/II/III large subunit: AMS64_17810, AMS64_22495, AMS64_19665; acetolactate synthase I/III small subunit: ilvH (AMS64_19660); acetolactate synthase II small subunit: AMS64_22490.
2. (S)-2-Acetolactate <=> 3-Hydroxy-3-methyl-2-oxobutanoic acid (R05071, EC 1.1.1.86). Catalysed by ketol-acid reductoisomerase: AMS64_01010.
3. 3-Hydroxy-3-methyl-2-oxobutanoic acid <=> (R)-2,3-Dihydroxy-3-methylbutanoate. (R)-2,3-Dihydroxy-3-methylbutanoate + NADP+ <=> 3-Hydroxy-3-methyl-2-oxobutanoic acid + NADPH + H+ (R04440, EC 1.1.1.86). Catalysed by ketol-acid reductoisomerase: AMS64_01010.
Alternative to steps 2-3: (S)-2-Acetolactate => (R)-2,3-Dihydroxy-3-methylbutanoate. (R)-2,3-Dihydroxy-3-methylbutanoate + NADP+ <=> (S)-2-Acetolactate + NADPH + H+ (R04439, EC 1.1.1.86). Catalysed by ketol-acid reductoisomerase: AMS64_01010.
4. (R)-2,3-Dihydroxy-3-methylbutanoate => 3-Methyl-2-oxobutanoic acid. (R)-2,3-Dihydroxy-3-methylbutanoate <=> 3-Methyl-2-oxobutanoic acid + H2O (R04441, EC 4.2.1.9). Catalysed by dihydroxy-acid dehydratase: AMS64_22480.
5. 3-Methyl-2-oxobutanoic acid => L-Valine. L-Valine + 2-Oxoglutarate <=> 3-Methyl-2-oxobutanoic acid + L-Glutamate (R01214, EC 2.6.1.42). Catalysed by branched-chain amino acid aminotransferase: AMS64_22485.
6. New starting compound: 2-Oxobutanoate => (S)-2-Aceto-2-hydroxybutanoate. Pyruvate + 2-Oxobutanoate <=> (S)-2-Aceto-2-hydroxybutanoate + CO2 (R08648, EC 2.2.1.6). Catalysed by acetolactate synthase I/II/III large subunit: AMS64_17810, AMS64_22495, AMS64_19665; acetolactate synthase I/III small subunit: ilvH; acetolactate synthase II small subunit: AMS64_22490.
7. (S)-2-Aceto-2-hydroxybutanoate <=> (R)-3-Hydroxy-3-methyl-2-oxopentanoate (R05069, EC 1.1.1.86). Catalysed by ketol-acid reductoisomerase: AMS64_01010.
8. (R)-3-Hydroxy-3-methyl-2-oxopentanoate <=> (R)-2,3-Dihydroxy-3-methylpentanoate. (R)-2,3-Dihydroxy-3-methylpentanoate + NADP+ <=> (R)-3-Hydroxy-3-methyl-2-oxopentanoate + NADPH + H+ (R05068, EC 1.1.1.86). Catalysed by ketol-acid reductoisomerase: AMS64_01010.
9. (R)-2,3-Dihydroxy-3-methylpentanoate => (S)-3-Methyl-2-oxopentanoic acid. (R)-2,3-Dihydroxy-3-methylpentanoate <=> (S)-3-Methyl-2-oxopentanoic acid + H2O (R05070, EC 4.2.1.9). Catalysed by dihydroxy-acid dehydratase: AMS64_22480.
10. (S)-3-Methyl-2-oxopentanoic acid => L-Isoleucine. L-Isoleucine + 2-Oxoglutarate <=> (S)-3-Methyl-2-oxopentanoic acid + L-Glutamate (R02199, EC 2.6.1.42). Catalysed by branched-chain amino acid aminotransferase: AMS64_22485.

Reaction sequence 2:
1. 3-Methyl-2-oxobutanoic acid + Acetyl-CoA => alpha-Isopropylmalate. alpha-Isopropylmalate + CoA <=> Acetyl-CoA + 3-Methyl-2-oxobutanoic acid + H2O (R01213, EC 2.3.3.13). Catalysed by 2-isopropylmalate synthase: AMS64_19685.
2. alpha-Isopropylmalate <=> (2R,3S)-3-Isopropylmalate. alpha-Isopropylmalate <=> 2-Isopropylmaleate + H2O (R03968, EC 4.2.1.33). Catalysed by 3-isopropylmalate/(R)-2-methylmalate dehydratase large subunit: AMS64_19695; 3-isopropylmalate/(R)-2-methylmalate dehydratase small subunit: leuD (AMS64_19700). Then: (2R,3S)-3-Isopropylmalate <=> 2-Isopropylmaleate + H2O (R04001, EC 4.2.1.33). Catalysed by 3-isopropylmalate/(R)-2-methylmalate dehydratase large subunit: AMS64_19695; 3-isopropylmalate/(R)-2-methylmalate dehydratase small subunit: leuD.
3. (2R,3S)-3-Isopropylmalate => 4-Methyl-2-oxopentanoate. (2R,3S)-3-Isopropylmalate + NAD+ <=> (2S)-2-Isopropyl-3-oxosuccinate + NADH + H+ (R04426, EC 1.1.1.85). Catalysed by 3-isopropylmalate dehydrogenase: AMS64_19690. Then: 4-Methyl-2-oxopentanoate + CO2 <=> (2S)-2-Isopropyl-3-oxosuccinate (R01652). Non-enzymatic.

Reaction sequence 3 (genes listed for only part of it):
1. Pyruvate => (R)-2-Methylmalate. Reaction R07399. No gene is listed for this step.
2. (R)-2-Methylmalate => 2-Methylmaleate. (R)-2-Methylmalate <=> 2-Methylmaleate + H2O (R03896, EC 4.2.1.35). Catalysed by 3-isopropylmalate/(R)-2-methylmalate dehydratase large subunit: AMS64_19695; 3-isopropylmalate/(R)-2-methylmalate dehydratase small subunit: leuD.
3. 2-Methylmaleate => D-erythro-3-Methylmalate. 2-Methylmaleate + H2O <=> D-erythro-3-Methylmalate (R03898, EC 4.2.1.35). Catalysed by 3-isopropylmalate/(R)-2-methylmalate dehydratase large subunit: AMS64_19695; 3-isopropylmalate/(R)-2-methylmalate dehydratase small subunit: leuD.
4. D-erythro-3-Methylmalate => 2-Oxobutanoate. 2-Oxobutanoate + CO2 + NADH + H+ <=> D-erythro-3-Methylmalate + NAD+ (R00994, EC 1.1.1.85). Catalysed by 3-isopropylmalate dehydrogenase: AMS64_19690.

Further reactions:
L-Threonine => 2-Oxobutanoate. L-Threonine <=> 2-Oxobutanoate + Ammonia (R00996, EC 4.3.1.19). Catalysed by threonine dehydratase: AMS64_07490, AMS64_22475.
3-Methyl-2-oxobutanoic acid <=> L-Valine. L-Valine + Pyruvate <=> 3-Methyl-2-oxobutanoic acid + L-Alanine (R01215, EC 2.6.1.66). Catalysed by valine--pyruvate aminotransferase: avtA (AMS64_00375); alanine-synthesizing transaminase: AMS64_13260.
L-Leucine <=> 4-Methyl-2-oxopentanoate. L-Leucine + 2-Oxoglutarate <=> 4-Methyl-2-oxopentanoate + L-Glutamate (R01090, EC 2.6.1.42). Catalysed by branched-chain amino acid aminotransferase: AMS64_22485.

The pathway described above: Valine, leucine and isoleucine biosynthesis - Aeromonas veronii TH0426
KEGG pathway avo00290
Class: Metabolism > Amino acid metabolism

Modules complete in this genome:
Valine/isoleucine biosynthesis, pyruvate => valine / 2-oxobutanoate => isoleucine (M00019)
Isoleucine biosynthesis, threonine => 2-oxobutanoate => isoleucine (M00570)
Leucine biosynthesis, 2-oxoisovalerate => 2-oxoisocaproate (M00432)
